Lactobacillus sp. UMNPBX16 (Tjmoutinho/Lactobacillus): Valine, leucine and isoleucine degradation
Organism: Lactobacillus sp. UMNPBX16
3 reactions and 1 gene.
The model file names no subsystems; reactions are grouped by the subsystem or pathway that their identifiers have in BiGG, VMH, KEGG or MetaCyc, so a group may be only a fragment of its pathway.

1. acetyl-CoA:propanoyl-CoA 2-C-acetyltransferase (rxn00676_c), EC 2.3.1.16, 2.3.1.9
   Acetyl-CoA + Propionyl-CoA <=> CoA + 2-Methylacetoacetyl-CoA  (cytosol)
   Genes: 2042031_._3_._peg_._451

2. L-Leucine:2-oxoglutarate aminotransferase (rxn00806_c), EC 2.6.1.42, 2.6.1.6, 2.6.1.67
   2-Oxoglutarate + L-Leucine => L-Glutamate + 4MOP  (cytosol)

3. L-Isoleucine:2-oxoglutarate aminotransferase (rxn01575_c), EC 2.6.1.42
   2-Oxoglutarate + L-Isoleucine => L-Glutamate + 3MOP  (cytosol)